One subsystem of AGORA2 Klebsiella pneumoniae subsp pneumoniae KPNIH7, a genome-scale metabolic model of Klebsiella pneumoniae subsp pneumoniae KPNIH7, version 2.01: 3 reactions and 7 genes.
Reactions are grouped by the subsystem they have in other AGORA2 strains.

reaction | equation | compartment | EC | gene rule | PMID
3-Sulfoalanine Carboxy-Lyase | L-cysteate(1-) + H+ → CO2 + Taurine | cytoplasm | 4.1.1.15, 4.1.1.29 | WP_002916576.1 | -
L-arginine:taurine amidinotransferase | L-arginine + Taurine ⇌ Ornithine + Taurocyamine | cytoplasm | - | WP_002913732.1 or KPNIH7_RS09675 or KPNIH7_RS15470 or KPNIH7_RS07250 or WP_002887897.1 | -
Hypotaurine:NAD+ Oxidoreductase | H2O + Hypotaurine + NAD+ ⇌ H+ + NADH + Taurine | cytoplasm | - | WP_002921271.1 | -

Genes: WP_002916576.1, WP_002913732.1, KPNIH7_RS09675, KPNIH7_RS15470, KPNIH7_RS07250, WP_002887897.1, WP_002921271.1

Subsystem: Taurine and hypotaurine metabolism